Pathway: O-Antigen nucleotide sugar biosynthesis - Arthrobacter sp. 'calajunan' LS16
KEGG pathway arl00541
Organism: Arthrobacter sp. 'calajunan' LS16 (Prokaryotes > Bacteria > Actinomycetota > Arthrobacter)
Genes are placed on KEGG's reference pathway by orthology. The organism may not use every step.
Class: Metabolism > Glycan biosynthesis and metabolism

The O-antigen is a repetitive glycan polymer with a repeat unit of two to six sugar residues, and comprises the outermost and immunogenic domain of the lipopolysaccharide (map00540). Most of the sugar residues are derived from nucleotide sugars and the genes for their biosynthesis seem to be well conserved among Gram-negative bacterial species. They include UDP-sugars synthesized from Glc-1P via UDP-Glc or from GlcNAc-1P via UDP-GlcNAc, GDP-sugars synthesized from Fru-6P via GDP-Man, and dTDP-sugars and CDP-sugars synthesized from Glc-1P via dTDP-Glc and CDP-Glc, respectively. CMP-sugars are also synthesized from UDP-GlcNAc. The O-antigen nucleotide sugar biosynthesis genes often form gene clusters with glycosyltransferase genes and other processing genes such as for translocation and polymerization.

[dTDP-L-Rha biosynthesis, Glc-1P => dTDP-L-Rha (module M00793, complete in this genome)]
(1) D-Glucose 1-phosphate => dTDP-glucose. dTTP + D-Glucose 1-phosphate <=> Diphosphate + dTDP-glucose (R02328, EC 2.7.7.24). Catalysed by glucose-1-phosphate thymidylyltransferase: AFL94_06955.
(2) dTDP-glucose => dTDP-4-oxo-6-deoxy-D-glucose. dTDP-glucose <=> dTDP-4-oxo-6-deoxy-D-glucose + H2O (R06513, EC 4.2.1.46). Catalysed by dTDP-glucose 4,6-dehydratase: AFL94_06960.
(3) dTDP-4-oxo-6-deoxy-D-glucose <=> dTDP-4-dehydro-beta-L-rhamnose (R06514, EC 5.1.3.13). Catalysed by dTDP-4-dehydrorhamnose 3,5-epimerase/reductase: AFL94_06965.
(4) dTDP-4-dehydro-beta-L-rhamnose => dTDP-L-rhamnose. dTDP-L-rhamnose + NADP+ <=> dTDP-4-dehydro-beta-L-rhamnose + NADPH + H+ (R02777, EC 1.1.1.133). Catalysed by dTDP-4-dehydrorhamnose 3,5-epimerase/reductase: AFL94_06965.

[Further reactions]
UDP-glucose => UDP-glucuronate. UDP-glucose + H2O + 2 NAD+ <=> UDP-glucuronate + 2 NADH + 2 H+ (R00286, EC 1.1.1.22). Catalysed by UDPglucose 6-dehydrogenase: AFL94_11925.
N-Acetyl-D-mannosamine 6-phosphate <=> N-Acetylneuraminate 9-phosphate. N-Acetylneuraminate 9-phosphate + Orthophosphate <=> N-Acetyl-D-mannosamine 6-phosphate + Phosphoenolpyruvate + H2O (R04435, EC 2.5.1.56). Catalysed by N-acetylneuraminate synthase: AFL94_17655.
UDP-N-acetyl-2-amino-2-deoxy-D-glucuronate => UDP-2-acetamido-2-deoxy-alpha-D-ribo-hex-3-uluronate. UDP-N-acetyl-2-amino-2-deoxy-D-glucuronate + NAD+ <=> UDP-2-acetamido-2-deoxy-alpha-D-ribo-hex-3-uluronate + NADH + H+ (R10140, EC 1.1.1.335). Catalysed by UDP-N-acetyl-2-amino-2-deoxyglucuronate dehydrogenase: AFL94_05080.
UDP-2-acetamido-3-amino-2,3-dideoxy-alpha-D-glucuronate => UDP-2,3-diacetamido-2,3-dideoxy-alpha-D-glucuronate. Acetyl-CoA + UDP-2-acetamido-3-amino-2,3-dideoxy-alpha-D-glucuronate <=> CoA + UDP-2,3-diacetamido-2,3-dideoxy-alpha-D-glucuronate (R10100, EC 2.3.1.201). Catalysed by UDP-2-acetamido-3-amino-2,3-dideoxy-glucuronate N-acetyltransferase: AFL94_07055.
N-Acetyl-D-mannosamine => N-Acetylneuraminate. N-Acetylneuraminate + Orthophosphate <=> N-Acetyl-D-mannosamine + Phosphoenolpyruvate + H2O (R01804, EC 2.5.1.56). Catalysed by N-acetylneuraminate synthase: AFL94_17655.
D-Mannose 1-phosphate <=> GDP-mannose. GTP + D-Mannose 1-phosphate <=> Diphosphate + GDP-mannose (R00885, EC 2.7.7.13). Catalysed by mannose-1-phosphate guanylyltransferase: AFL94_03430.
D-Glucose 1-phosphate <=> UDP-glucose. UTP + D-Glucose 1-phosphate <=> Diphosphate + UDP-glucose (R00289, EC 2.7.7.9). Catalysed by UTP--glucose-1-phosphate uridylyltransferase: AFL94_07345.
N-Acetyl-alpha-D-glucosamine 1-phosphate => UDP-N-acetyl-alpha-D-glucosamine. UTP + N-Acetyl-alpha-D-glucosamine 1-phosphate <=> Diphosphate + UDP-N-acetyl-alpha-D-glucosamine (R00416, EC 2.7.7.23). Catalysed by bifunctional UDP-N-acetylglucosamine pyrophosphorylase / glucosamine-1-phosphate N-acetyltransferase: glmU (AFL94_03800).

[Other genes on the map]
AFL94_06990: NAD-dependent epimerase [K01784; EC 5.1.3.2]
AFL94_07220: UDP-glucose 4-epimerase [K01784; EC 5.1.3.2]
AFL94_03645: hypothetical protein [K01809; EC 5.3.1.8]
AFL94_03875: phosphomannomutase [K01840; EC 5.4.2.8]
manB (AFL94_02315): phosphomannomutase [K01840; EC 5.4.2.8]

[Compounds on the reference map, across all species]
UDP-glucose; UDP-N-acetyl-alpha-D-glucosamine; UDP-alpha-D-galactose; D-Fructose 6-phosphate; GDP-mannose; D-Glucose 1-phosphate; CMP-N-acetylneuraminate; UDP-glucuronate; UDP-N-acetyl-D-galactosamine; N-Acetylneuraminate; D-Mannose 6-phosphate; GDP-L-fucose; CDP-glucose; UDP-D-galacturonate; D-Mannose 1-phosphate; N-Acetyl-D-mannosamine; dTDP-4-dehydro-beta-L-rhamnose; dTDP-glucose; UDP-N-acetyl-D-mannosamine; CDP-4-dehydro-6-deoxy-D-glucose; GDP-4-dehydro-6-deoxy-D-mannose; CDP-abequose; UDP-L-iduronate; GDP-6-deoxy-D-talose; GDP-6-deoxy-D-mannose; dTDP-6-deoxy-beta-L-talose; dTDP-L-rhamnose; CDP-3,6-dideoxy-D-glucose; CDP-3,6-dideoxy-D-mannose; UDP-alpha-D-galactofuranose; dTDP-4-amino-4,6-dideoxy-D-glucose; CDP-4-dehydro-3,6-dideoxy-D-glucose; dTDP-4-amino-4,6-dideoxy-D-galactose; N-Acetyl-alpha-D-glucosamine 1-phosphate; UDP-N-acetyl-2-amino-2-deoxy-D-glucuronate; UDP-2-acetamido-4-dehydro-2,6-dideoxyglucose; UDP-2-acetamido-4-amino-2,4,6-trideoxy-alpha-D-glucose; dTDP-4-acetamido-4,6-dideoxy-D-glucose; UDP-N-acetyl-D-mannosaminouronate; dTDP-D-fucose; dTDP-4-oxo-6-deoxy-D-glucose; dTDP-3-oxo-6-deoxy-D-glucose; dTDP-3-amino-3,6-dideoxy-D-glucose; UDP-N-acetyl-D-galactosaminuronic acid; CDP-4-dehydro-3,6-dideoxy-D-glucose epimer; CDP-ascarylose; UDP-2,3-diacetamido-2,3-dideoxy-alpha-D-glucuronate; UDP-2,3-diacetamido-2,3-dideoxy-alpha-D-mannuronate; UDP-2-acetamido-2,6-dideoxy-beta-L-arabino-hexos-4-ulose; dTDP-3-amino-3,6-dideoxy-alpha-D-galactopyranose; dTDP-3-dehydro-6-deoxy-alpha-D-galactopyranose; UDP-4-amino-4,6-dideoxy-N-acetyl-beta-L-altrosamine; UDP-2,4-bis(acetamido)-2,4,6-trideoxy-beta-L-altropyranose; 2,4-Bis(acetamido)-2,4,6-trideoxy-beta-L-altropyranose; Pseudaminic acid; CMP-pseudaminic acid; dTDP-3-acetamido-3,6-dideoxy-alpha-D-galactopyranose; UDP-2-acetamido-3-amino-2,3-dideoxy-alpha-D-glucuronate; UDP-2-acetamido-2-deoxy-alpha-D-ribo-hex-3-uluronate; dTDP-4-acetamido-4,6-dideoxy-alpha-D-galactose; GDP-4-dehydro-3,6-dideoxy-alpha-D-mannose; GDP-beta-L-colitose; GDP-4-amino-4,6-dideoxy-alpha-D-mannose; GDP-4-acetamido-4,6-dideoxy-alpha-D-mannose; dTDP-alpha-D-fucofuranose; UDP-2-acetamido-2,6-dideoxy-beta-L-talose; UDP-2-acetamido-2,6-dideoxy-beta-L-lyxo-4-hexulose; UDP-N-acetyl-beta-L-fucosamine; UDP-2-acetamido-2-deoxy-alpha-D-galacturonamide; UDP-2,3-dideoxy-2-acetamido-3-acetamidino-alpha-D-mannuronic acid; UDP-2-acetamido-4-(D-alanylamino)-2,4,6-trideoxy-alpha-D-glucopyranose; UDP-2-acetamido-4-(D-alanylamino)-2,4,6-trideoxy-alpha-D-mannopyranose; 2-Acetamido-4-(D-alanylamino)-2,4,6-trideoxy-D-mannopyranose; 5-N-Acetyl-7-N-(D-alanyl)-legionaminic acid; CMP-5-N-acetyl-7-N-(D-alanyl)-legionaminic acid; UDP-2,4-diacetamido-2,4,6-trideoxy-beta-L-idose; UDP-2,4-diacetamido-2,4,6-trideoxy-beta-L-gulose; 2,4-Diacetamido-2,4,6-trideoxy-beta-L-gulose; 5,7-Diacetamido-3,5,7,9-tetradeoxy-L-glycero-D-galacto-non-2-ulosonic acid; CMP-5,7-diacetamido-3,5,7,9-tetradeoxy-L-glycero-D-galacto-non-2-ulosonic acid; dTDP-3-acetamido-3,6-dideoxy-alpha-D-glucose; UDP-2-acetamido-2,6-dideoxy-beta-L-mannose; UDP-2-acetamido-2,6-dideoxy-beta-L-glucose; UDP-2-acetamido-2,6-dideoxy-alpha-D-galactose; UDP-2-acetamido-2,6-dideoxy-alpha-D-glucose; UDP-2,6-dideoxy-2-acetamidino-beta-L-galactose; UDP-4-amino-4,6-dideoxy-N-acetyl-beta-L-idosamine; GDP-N-formyl-alpha-D-perosamine; UDP-2-acetamido-4-amino-2,4,6-trideoxy-D-galactose; UDP-2-acetamido-2-deoxy-L-altruronic acid

[Modules complete in this genome]
dTDP-L-Rha biosynthesis, Glc-1P => dTDP-L-Rha (M00793)

[Related pathways]
Amino sugar and nucleotide sugar metabolism
